EMBL GEMs Streptococcus uberis 0140J: Carbohydrates and related molecules
Organism: Streptococcus uberis 0140J
9 reactions and 6 genes.
The model file names no subsystems; reactions are grouped by the subsystem or pathway that their identifiers have in BiGG, VMH, KEGG or MetaCyc, so a group may be only a fragment of its pathway.

reaction | equation | compartment | EC | gene rule | PMID
ARABRr: Arabinose reductase | L-Arabinose + H+ + NADPH <-> NADP+ + L Arabinitol | cytosol | 1.1.1.2, 1.1.1.21 | WP_012658558.1 | -
BG_CELLB: Beta glucosidase  cellobiose | H2O + Cellobiose -> 2 D-Glucose | extracellular space | 3.2.1.21, 3.2.1.74 | WP_012658345.1 | -
BG_MADG: Beta glucosidase  methyl alpha D glucoside | H2O + Alpha Methyl D glucoside -> D-Glucose + Methanol | extracellular space | 3.2.1.21 | WP_012658345.1 | -
BG_MBDG: Beta glucosidase | H2O + Beta Methylglucoside -> D-Glucose + Methanol | extracellular space | 3.2.1.21 | WP_012658345.1 | -
GNKr: Gluconokinase | ATP + D Gluconate -> 6-Phospho-D-gluconate + ADP + H+ | cytosol | 2.7.1.12 | WP_012657752.1 | -
INSCR: Inositol catabolic reactions  lumped | ATP + 2-Inosose -> ADP + Dihydroxyacetone phosphate + 2 H+ + Malonate semialdehyde | cytosol | - | - | -
MLTG6: Maltodextrin glucosidase  dextrin | 2 H2O + Dextrin -> 2 D-Glucose | cytosol | - | WP_012657796.1 | -
S6PG: Salicin 6 phosphate glucohydrolase | H2O + Salicin 6-phosphate -> D-Glucose 6-phosphate + 2 Hydroxymethyl phenol | cytosol | 3.2.1.86 | WP_012658314.1 or DQM95_RS08650 | -
TARTDC: Tartrate decarboxylase | H+ + L-tartrate -> CO2 + (R)-Glycerate | cytosol | 4.1.1.73 | - | -